Pathway: Metabolic pathways - Mucilaginibacter celer (part 6 of 7)
KEGG pathway muh01100
Organism: Mucilaginibacter celer (Prokaryotes > Bacteria > Bacteroidota > Mucilaginibacter)
Genes are placed on KEGG's reference pathway by orthology. The organism may not use every step.

[Further reactions]
  Uroporphyrinogen I <=> Coproporphyrinogen I. Uroporphyrinogen I <=> Coproporphyrinogen I + 4 CO2 (R04972, EC 4.1.1.37). Catalysed by uroporphyrinogen decarboxylase: hemE.
  Protoporphyrin <=> Magnesium protoporphyrin. ATP + Protoporphyrin + Magnesium cation + H2O <=> ADP + Orthophosphate + Magnesium protoporphyrin + 2 H+ (R03877, EC 6.6.1.1). Catalysed by magnesium chelatase subunit I: HYN43_027465.
  Heme <=> Heme O. Heme + H2O + trans,trans-Farnesyl diphosphate <=> Heme O + Diphosphate (R07411, EC 2.5.1.141). Catalysed by heme o synthase: cyoE (HYN43_027370).
  Heme O <=> Heme A. Heme O + H2O + 2 Acceptor <=> Heme A + 2 Reduced acceptor (R07412, EC 1.17.99.9). Catalysed by heme a synthase: HYN43_027365.
  Hydroxyproline <=> L-1-Pyrroline-3-hydroxy-5-carboxylate. Hydroxyproline + NAD+ <=> L-1-Pyrroline-3-hydroxy-5-carboxylate + NADH + H+ (R03291, EC 1.5.1.2). Catalysed by pyrroline-5-carboxylate reductase: proC.
  Hydroxyproline <=> L-1-Pyrroline-3-hydroxy-5-carboxylate. Hydroxyproline + NADP+ <=> L-1-Pyrroline-3-hydroxy-5-carboxylate + NADPH + H+ (R03293, EC 1.5.1.2). Catalysed by pyrroline-5-carboxylate reductase: proC.
  alpha-D-Ribose 1-phosphate <=> D-Ribose 5-phosphate (R01057, EC 5.4.2.2). Catalysed by phosphoglucomutase: HYN43_010435.
  UMP <=> Uridine. UMP + H2O <=> Uridine + Orthophosphate (R00963, EC 3.1.3.5). Catalysed by 5'-nucleotidase: HYN43_009920; 5'/3'-nucleotidase: surE.
  UMP <=> Uracil. UMP + Diphosphate <=> Uracil + 5-Phospho-alpha-D-ribose 1-diphosphate (R00966, EC 2.4.2.9). Catalysed by uracil phosphoribosyltransferase: HYN43_020330; pyrimidine operon attenuation protein / uracil phosphoribosyltransferase: pyrR (HYN43_016810), HYN43_029795.
  UMP <=> Uridine. UTP + Uridine <=> UDP + UMP (R00967). Catalysed by uridine kinase: HYN43_014950.
  UMP <=> Uridine. GTP + Uridine <=> GDP + UMP (R00968, EC 2.7.1.48). Catalysed by uridine kinase: HYN43_014950.
  UMP <=> Uridine. ITP + Uridine <=> IDP + UMP (R00970). Catalysed by uridine kinase: HYN43_014950.
  UMP <=> Uridine. dGTP + Uridine <=> dGDP + UMP (R01880). Catalysed by uridine kinase: HYN43_014950.
  UMP <=> Uridine. dTTP + Uridine <=> dTDP + UMP (R02097). Catalysed by uridine kinase: HYN43_014950.
  UMP <=> Uridine. dCTP + Uridine <=> dCDP + UMP (R02327). Catalysed by uridine kinase: HYN43_014950.
  UMP <=> Uridine. dUTP + Uridine <=> dUDP + UMP (R02332). Catalysed by uridine kinase: HYN43_014950.
  Riboflavin <=> FMN. FMN + H2O <=> Riboflavin + Orthophosphate (R00548, EC 3.1.3.2). Catalysed by tartrate-resistant acid phosphatase type 5: HYN43_013015.
  Thiamin diphosphate <=> Thiamin monophosphate. Thiamin diphosphate + H2O <=> Thiamin monophosphate + Orthophosphate (R00615, EC 3.6.1.-). Catalysed by ribosome biogenesis GTPase / thiamine phosphate phosphatase: rsgA.
  Thiamin diphosphate <=> Thiamin triphosphate. Thiamin diphosphate + ADP <=> Thiamin triphosphate + AMP (R11319, EC 2.7.4.3). Catalysed by adenylate kinase: HYN43_018995.
  1-Phosphatidyl-D-myo-inositol <=> Inositol 1-phosphate. 1-Phosphatidyl-D-myo-inositol + H2O <=> Inositol 1-phosphate + 1,2-Diacyl-sn-glycerol (R03332, EC 3.1.4.3). Catalysed by phospholipase C: HYN43_016525, HYN43_027900.
  Inositol 1-phosphate <=> myo-Inositol. Inositol 1-phosphate + H2O <=> myo-Inositol + Orthophosphate (R01185, EC 3.1.3.25). Catalysed by myo-inositol-1(or 4)-monophosphatase: HYN43_010040, HYN43_018150.
  Triacylated phosphatidyl-myo-inositol monomannoside <=> Triacylated phosphatidyl-myo-inositol dimannoside. GDP-D-mannose + Triacylated phosphatidyl-myo-inositol monomannoside <=> GDP + Triacylated phosphatidyl-myo-inositol dimannoside (R12041, EC 2.4.1.346). Catalysed by phosphatidyl-myo-inositol dimannoside synthase: HYN43_018815.
  Phosphatidyl-myo-inositol monomannoside <=> Phosphatidyl-myo-inositol dimannoside. GDP-D-mannose + Phosphatidyl-myo-inositol monomannoside <=> GDP + Phosphatidyl-myo-inositol dimannoside (R12040, EC 2.4.1.346). Catalysed by phosphatidyl-myo-inositol dimannoside synthase: HYN43_018815.
  Menaquinone <=> Menaquinol. Menaquinone + H+ + NADH <=> Menaquinol + NAD+ (R02964, EC 1.6.5.2). Catalysed by NAD(P)H dehydrogenase (quinone): HYN43_011075; NAD(P)H dehydrogenase (quinone): HYN43_002840, HYN43_002925, HYN43_002975, HYN43_003075.
  2-Polyprenyl-6-methoxy-1,4-benzoquinone <=> 2-Polyprenyl-3-methyl-6-methoxy-1,4-benzoquinone. 2-Polyprenyl-6-methoxy-1,4-benzoquinone + S-Adenosyl-L-methionine <=> 2-Polyprenyl-3-methyl-6-methoxy-1,4-benzoquinone + S-Adenosyl-L-homocysteine (R08774). Catalysed by demethylmenaquinone methyltransferase / 2-methoxy-6-polyprenyl-1,4-benzoquinol methylase: ubiE.
  Links Ubiquinol and Ubiquinone. 2 Ubiquinol + Oxygen + 4 H+ <=> 2 Ubiquinone + 2 H2O + 4 H+ (R11325, EC 7.1.1.7). Catalysed by cytochrome bd ubiquinol oxidase subunit I: HYN43_008845, HYN43_009120; cytochrome bd ubiquinol oxidase subunit II: cydB (HYN43_008850), HYN43_009115.
  meso-2,6-Diaminoheptanedioate <=> UDP-N-acetylmuramoyl-L-alanyl-gamma-D-glutamyl-meso-2,6-diaminopimelate. ATP + UDP-N-acetylmuramoyl-L-alanyl-D-glutamate + meso-2,6-Diaminoheptanedioate <=> ADP + Orthophosphate + UDP-N-acetylmuramoyl-L-alanyl-gamma-D-glutamyl-meso-2,6-diaminopimelate (R02788, EC 6.3.2.13). Catalysed by UDP-N-acetylmuramoyl-L-alanyl-D-glutamate--2,6-diaminopimelate ligase: HYN43_018685.
  UDP-N-acetylmuramoyl-L-alanyl-gamma-D-glutamyl-meso-2,6-diaminopimelate <=> UDP-N-acetylmuramoyl-L-alanyl-D-glutamyl-6-carboxy-L-lysyl-D-alanyl-D-alanine. ATP + UDP-N-acetylmuramoyl-L-alanyl-gamma-D-glutamyl-meso-2,6-diaminopimelate + D-Alanyl-D-alanine <=> ADP + Orthophosphate + UDP-N-acetylmuramoyl-L-alanyl-D-glutamyl-6-carboxy-L-lysyl-D-alanyl-D-alanine (R04617, EC 6.3.2.10). Catalysed by Alr-MurF fusion protein: HYN43_015830; UDP-N-acetylmuramoyl-tripeptide--D-alanyl-D-alanine ligase: murF (HYN43_025120).
  UDP-N-acetylmuramoyl-L-alanyl-D-glutamyl-6-carboxy-L-lysyl-D-alanyl-D-alanine <=> Undecaprenyl-diphospho-N-acetylmuramoyl-L-alanyl-D-glutamyl-meso-2,6-diaminopimeloyl-D-alanyl-D-alanine. UDP-N-acetylmuramoyl-L-alanyl-D-glutamyl-6-carboxy-L-lysyl-D-alanyl-D-alanine + di-trans,poly-cis-Undecaprenyl phosphate <=> UMP + Undecaprenyl-diphospho-N-acetylmuramoyl-L-alanyl-D-glutamyl-meso-2,6-diaminopimeloyl-D-alanyl-D-alanine (R05630, EC 2.7.8.13). Catalysed by phospho-N-acetylmuramoyl-pentapeptide-transferase: HYN43_018675.
  Undecaprenyl-diphospho-N-acetylmuramoyl-L-alanyl-D-glutamyl-meso-2,6-diaminopimeloyl-D-alanyl-D-alanine <=> Undecaprenyl-diphospho-N-acetylmuramoyl-(N-acetylglucosamine)-L-alanyl-D-glutamyl-meso-2,6-diaminopimeloyl-D-alanyl-D-alanine. Undecaprenyl-diphospho-N-acetylmuramoyl-L-alanyl-D-glutamyl-meso-2,6-diaminopimeloyl-D-alanyl-D-alanine + UDP-N-acetyl-alpha-D-glucosamine <=> Undecaprenyl-diphospho-N-acetylmuramoyl-(N-acetylglucosamine)-L-alanyl-D-glutamyl-meso-2,6-diaminopimeloyl-D-alanyl-D-alanine + UDP (R05032, EC 2.4.1.227). Catalysed by UDP-N-acetylglucosamine--N-acetylmuramyl-(pentapeptide) pyrophosphoryl-undecaprenol N-acetylglucosamine transferase: murG (HYN43_018660).
  Sucrose <=> D-Glucose + D-Fructose. Sucrose + H2O <=> D-Fructose + D-Glucose (R00801, EC 3.2.1.10, 3.2.1.20, 3.2.1.26). Catalysed by oligo-1,6-glucosidase: HYN43_022700; alpha-glucosidase: HYN43_000755, HYN43_009655, HYN43_016640; beta-fructofuranosidase: HYN43_010185.
  alpha,alpha-Trehalose <=> D-Glucose. alpha,alpha-Trehalose + H2O <=> 2 D-Glucose (R00010, EC 3.2.1.28). Catalysed by alpha,alpha-trehalase: treA (HYN43_010375).
  UDP-glucose <=> alpha,alpha'-Trehalose 6-phosphate. UDP-glucose + alpha-D-Glucose 6-phosphate <=> UDP + alpha,alpha'-Trehalose 6-phosphate (R02737, EC 2.4.1.15). Catalysed by trehalose 6-phosphate synthase/phosphatase: HYN43_009315.
  alpha,alpha'-Trehalose 6-phosphate <=> alpha,alpha-Trehalose. alpha,alpha'-Trehalose 6-phosphate + H2O <=> alpha,alpha-Trehalose + Orthophosphate (R02778, EC 3.1.3.12). Catalysed by trehalose 6-phosphate synthase/phosphatase: HYN43_009315.
  Cellobiose <=> D-Glucose. Cellobiose + H2O <=> 2 D-Glucose (R00306, EC 3.2.1.21). Catalysed by beta-glucosidase: HYN43_000640, HYN43_002225, HYN43_004940, HYN43_006820, HYN43_006845, HYN43_007225, HYN43_009625, bglX, HYN43_021070, HYN43_022295, HYN43_022300; beta-glucosidase: HYN43_012025.
  Cellulose <=> Cellodextrin. Cellulose + H2O <=> Cellulose + Cellodextrin (R11307, EC 3.2.1.4). Catalysed by endoglucanase: HYN43_007205, HYN43_009580, HYN43_009605, HYN43_016245, HYN43_016955, HYN43_019445, HYN43_024235.
  Cellodextrin <=> Cellobiose. Cellodextrin + (n-2) H2O <=> (n-2) D-Glucose + Cellobiose (R02887, EC 3.2.1.21). Catalysed by beta-glucosidase: HYN43_000640, HYN43_002225, HYN43_004940, HYN43_006820, HYN43_006845, HYN43_007225, HYN43_009625, bglX, HYN43_021070, HYN43_022295, HYN43_022300; beta-glucosidase: HYN43_012025.
  Cellodextrin <=> Cellobiose (R11308, EC 3.2.1.4). Catalysed by endoglucanase: HYN43_007205, HYN43_009580, HYN43_009605, HYN43_016245, HYN43_016955, HYN43_019445, HYN43_024235.
  beta-D-Glucoside <=> D-Glucose. beta-D-Glucoside + H2O <=> D-Glucose + ROH (R03527, EC 3.2.1.21). Catalysed by beta-glucosidase: HYN43_000640, HYN43_002225, HYN43_004940, HYN43_006820, HYN43_006845, HYN43_007225, HYN43_009625, bglX, HYN43_021070, HYN43_022295, HYN43_022300; beta-glucosidase: HYN43_012025.
  D-Glucuronolactone <=> D-Glucarate. D-Glucuronolactone + NAD+ + 2 H2O <=> D-Glucarate + NADH + H+ (R02957, EC 1.2.1.3). Catalysed by aldehyde dehydrogenase (NAD+): HYN43_003120, HYN43_008665.
  5-Dehydro-4-deoxy-D-glucarate <=> 2-Hydroxy-3-oxopropanoate. 5-Dehydro-4-deoxy-D-glucarate <=> Pyruvate + 2-Hydroxy-3-oxopropanoate (R02754, EC 4.1.2.20). Catalysed by 2-dehydro-3-deoxyglucarate aldolase: HYN43_018130.
  3-Dehydro-L-gulonate <=> (4R,5S)-4,5,6-Trihydroxy-2,3-dioxohexanoate. 3-Dehydro-L-gulonate + NAD+ <=> (4R,5S)-4,5,6-Trihydroxy-2,3-dioxohexanoate + NADH + H+ (R02637, EC 1.1.1.130). Catalysed by 3-dehydro-L-gulonate 2-dehydrogenase: HYN43_028665.
  3-Dehydro-L-gulonate <=> (4R,5S)-4,5,6-Trihydroxy-2,3-dioxohexanoate. 3-Dehydro-L-gulonate + NADP+ <=> (4R,5S)-4,5,6-Trihydroxy-2,3-dioxohexanoate + NADPH + H+ (R02639, EC 1.1.1.130). Catalysed by 3-dehydro-L-gulonate 2-dehydrogenase: HYN43_028665.
  L-Arabinonate <=> 2-Dehydro-3-deoxy-L-arabinonate. L-Arabinonate <=> 2-Dehydro-3-deoxy-L-arabinonate + H2O (R02522, EC 4.2.1.25). Catalysed by L-arabonate dehydrase: HYN43_021590.
  L-Arabinose <=> L-Ribulose (R01761, EC 5.3.1.4). Catalysed by L-arabinose isomerase: HYN43_028775.
  O-Succinyl-L-homoserine <=> 2-Oxobutanoate. O-Succinyl-L-homoserine + H2O <=> 2-Oxobutanoate + Succinate + Ammonia (R00999, EC 2.5.1.48). Catalysed by cystathionine gamma-synthase: HYN43_009500.
  O-Succinyl-L-homoserine <=> L-Homocysteine. O-Succinyl-L-homoserine + Hydrogen sulfide <=> L-Homocysteine + Succinate (R01288, EC 2.5.1.48). Catalysed by cystathionine gamma-synthase: HYN43_009500.
  Indole-3-acetaldehyde <=> Indole-3-acetate. Indole-3-acetaldehyde + NAD+ + H2O <=> Indole-3-acetate + NADH + H+ (R02678, EC 1.2.1.3). Catalysed by aldehyde dehydrogenase (NAD+): HYN43_003120, HYN43_008665.
  (Indol-3-yl)acetamide <=> Indole-3-acetate. (Indol-3-yl)acetamide + H2O <=> Indole-3-acetate + Ammonia (R03096, EC 3.5.1.4). Catalysed by amidase: HYN43_017015.
  L-Formylkynurenine <=> Formylanthranilate. L-Formylkynurenine + H2O <=> Formylanthranilate + L-Alanine (R03936, EC 3.7.1.3). Catalysed by kynureninase: kynU.
  Anthranilate <=> L-Kynurenine. L-Kynurenine + H2O <=> Anthranilate + L-Alanine (R00987, EC 3.7.1.3). Catalysed by kynureninase: kynU.
  3-Hydroxyanthranilate <=> Cinnavalininate. 2 3-Hydroxyanthranilate + 4 Oxygen <=> Cinnavalininate + 2 Superoxide + 2 Hydrogen peroxide + 2 H+ (R02670, EC 1.11.1.21, 1.11.1.6). Catalysed by catalase: HYN43_021300, HYN43_029470; catalase-peroxidase: katG.
  Nicotinate D-ribonucleotide <=> Nicotinate D-ribonucleoside. Nicotinate D-ribonucleotide + H2O <=> Nicotinate D-ribonucleoside + Orthophosphate (R03346, EC 3.1.3.5). Catalysed by 5'-nucleotidase: HYN43_009920; 5'/3'-nucleotidase: surE.
  Nicotinate D-ribonucleoside <=> Nicotinate. Nicotinate D-ribonucleoside + Orthophosphate <=> Nicotinate + alpha-D-Ribose 1-phosphate + H+ (R02295, EC 2.4.2.1). Catalysed by purine-nucleoside phosphorylase: HYN43_028415.
  NAD+ <=> NADP+. ATP + NAD+ <=> ADP + NADP+ (R00104, EC 2.7.1.23). Catalysed by NAD+ kinase: HYN43_017780.
  NAD+ <=> Nicotinamide. NAD+ + Histone N6-acetyl-L-lysine + H2O <=> Nicotinamide + Histone-L-lysine + O-Acetyl-ADP-ribose + H+ (R10633, EC 2.3.1.286). Catalysed by NAD-dependent protein deacetylase/lipoamidase: HYN43_009440.
  NAD+ <=> Nicotinamide. NAD+ + Protein N6-acetyl-L-lysine + H2O <=> Nicotinamide + Protein lysine + O-Acetyl-ADP-ribose + H+ (R10634, EC 2.3.1.286). Catalysed by NAD-dependent protein deacetylase/lipoamidase: HYN43_009440.
  dGDP <=> dGTP. dGTP + Pyruvate <=> dGDP + Phosphoenolpyruvate (R01858, EC 2.7.1.40). Catalysed by pyruvate kinase: pyk.
  dGDP <=> dGMP. ATP + dGMP <=> ADP + dGDP (R02090, EC 2.7.4.8). Catalysed by guanylate kinase: HYN43_025590.
  dCDP <=> dCMP. ATP + dCMP <=> ADP + dCDP (R01665, EC 2.7.4.25). Catalysed by CMP/dCMP kinase: HYN43_017645.
  4-Methyl-2-oxopentanoate <=> L-Leucine. L-Leucine + H2O + NAD+ <=> 4-Methyl-2-oxopentanoate + Ammonia + NADH + H+ (R01088, EC 1.4.1.9). Catalysed by leucine dehydrogenase: HYN43_017320.
  Links Enzyme N6-(lipoyl)lysine + 4-Methyl-2-oxopentanoate and [Dihydrolipoyllysine-residue (2-methylpropanoyl)transferase] S-(3-methylbutanoyl)dihydrolipoyllysine. 4-Methyl-2-oxopentanoate + Enzyme N6-(lipoyl)lysine <=> [Dihydrolipoyllysine-residue (2-methylpropanoyl)transferase] S-(3-methylbutanoyl)dihydrolipoyllysine + CO2 (R01702, EC 1.2.4.4). Catalysed by 2-oxoisovalerate dehydrogenase E1 component: HYN43_026280.
  1,4-beta-D-Mannan <=> D-Mannose. 1,4-beta-D-Mannan + (n-1) H2O <=> n D-Mannose (R01332, EC 3.2.1.78). Catalysed by mannan endo-1,4-beta-mannosidase: HYN43_001775, HYN43_008570.
  L-Alanine <=> Pyruvate. L-Alanine + NAD+ + H2O <=> Pyruvate + Ammonia + NADH + H+ (R00396, EC 1.4.1.1). Catalysed by alanine dehydrogenase: HYN43_024310.
  L-Alanine <=> D-Alanine (R00401, EC 5.1.1.1). Catalysed by Alr-MurF fusion protein: HYN43_015830.
  2,3-Dihydroxytoluene <=> 2-Hydroxy-6-keto-2,4-heptadienoate. 2,3-Dihydroxytoluene + Oxygen <=> 2-Hydroxy-6-keto-2,4-heptadienoate (R04089, EC 1.13.11.2). Catalysed by catechol 2,3-dioxygenase: HYN43_017830.
  L-Citrulline <=> L-Arginine. L-Arginine + H2O <=> L-Citrulline + Ammonia (R00552, EC 3.5.3.6). Catalysed by arginine deiminase: HYN43_006775.
  4-Guanidinobutanamide <=> 4-Guanidinobutanoate. 4-Guanidinobutanamide + H2O <=> 4-Guanidinobutanoate + Ammonia (R03180, EC 3.5.1.4). Catalysed by amidase: HYN43_017015.
  Indole <=> L-Tryptophan. L-Serine + Indole <=> L-Tryptophan + H2O (R00674, EC 4.2.1.20). Catalysed by tryptophan synthase alpha chain: HYN43_015760; tryptophan synthase beta chain: trpB.
  Pyridoxal phosphate <=> Pyridoxamine phosphate. Pyridoxamine phosphate + H2O + Oxygen <=> Pyridoxal phosphate + Ammonia + Hydrogen peroxide (R00277, EC 1.4.3.5). Catalysed by pyridoxamine 5'-phosphate oxidase: pdxH.
  Pyridoxamine phosphate <=> Pyridoxamine. ATP + Pyridoxamine <=> ADP + Pyridoxamine phosphate (R02493, EC 2.7.1.35). Catalysed by pyridoxine kinase: HYN43_003730.
  D-Gluconic acid <=> D-Glucono-1,5-lactone. D-Glucono-1,5-lactone + H2O <=> D-Gluconic acid (R01519, EC 3.1.1.17). Catalysed by gluconolactonase: HYN43_010650.
  D-Glucono-1,5-lactone <=> beta-D-Glucose. beta-D-Glucose + NAD+ <=> D-Glucono-1,5-lactone + NADH + H+ (R01520, EC 1.1.1.47). Catalysed by glucose 1-dehydrogenase: HYN43_009305.
  D-Glucono-1,5-lactone <=> beta-D-Glucose. beta-D-Glucose + NADP+ <=> D-Glucono-1,5-lactone + NADPH + H+ (R01521, EC 1.1.1.47). Catalysed by glucose 1-dehydrogenase: HYN43_009305.
  D-Glucono-1,5-lactone <=> D-Glucose. D-Glucose + Ubiquinone <=> D-Glucono-1,5-lactone + Ubiquinol (R06620, EC 1.1.5.2). Catalysed by quinoprotein glucose dehydrogenase: HYN43_005925.
  D-Gluconic acid <=> 6-Phospho-D-gluconate. ATP + D-Gluconic acid <=> ADP + 6-Phospho-D-gluconate (R01737, EC 2.7.1.12). Catalysed by gluconokinase: HYN43_002125, HYN43_007275.
  Tryptamine <=> Indole-3-acetaldehyde. Tryptamine + H2O + Oxygen <=> Indole-3-acetaldehyde + Ammonia + Hydrogen peroxide (R02173, EC 1.4.3.4). Catalysed by monoamine oxidase: HYN43_003880, HYN43_006885.
  Thymine <=> Thymidine. Thymidine + Orthophosphate <=> Thymine + 2-Deoxy-D-ribose 1-phosphate (R01570, EC 2.4.2.2). Catalysed by purine/pyrimidine-nucleoside phosphorylase: HYN43_013595.
  Thymidine <=> dTMP. ATP + Thymidine <=> ADP + dTMP (R01567, EC 2.7.1.21). Catalysed by thymidine kinase: HYN43_028610.
  Thymidine <=> dTMP. dTMP + H2O <=> Thymidine + Orthophosphate (R01569, EC 3.1.3.5). Catalysed by 5'-nucleotidase: HYN43_009920; 5'/3'-nucleotidase: surE.
  7,8-Diaminononanoate <=> 8-Amino-7-(carboxyamino)nonanoate. 7,8-Diaminononanoate + CO2 <=> 8-Amino-7-(carboxyamino)nonanoate (R12933, EC 6.3.3.3). Catalysed by dethiobiotin synthetase: bioD.
  Biotin <=> Biotinyl-5'-AMP. ATP + Biotin <=> Diphosphate + Biotinyl-5'-AMP (R01074, EC 6.3.4.15). Catalysed by BirA family transcriptional regulator, biotin operon repressor / biotin---[acetyl-CoA-carboxylase] ligase: HYN43_025220.
  Biotinyl-5'-AMP <=> Holo-[carboxylase]. Biotinyl-5'-AMP + Apo-[carboxylase] <=> AMP + Holo-[carboxylase] (R05145, EC 6.3.4.15). Catalysed by BirA family transcriptional regulator, biotin operon repressor / biotin---[acetyl-CoA-carboxylase] ligase: HYN43_025220.
  HCO3- <=> CO2. HCO3- + H+ <=> CO2 + H2O (R10092, EC 4.2.1.1). Catalysed by carbonic anhydrase: HYN43_028315, HYN43_028330.
  Starch <=> Dextrin. Starch <=> Dextrin + Maltose (R02112, EC 3.2.1.1). Catalysed by alpha-amylase: HYN43_024395.
  Maltodextrin <=> Maltose. Maltodextrin + H2O <=> Maltose (R11262, EC 3.2.1.1). Catalysed by alpha-amylase: HYN43_024395.
  Maltose <=> D-Glucose. Maltose + H2O <=> 2 D-Glucose (R00028, EC 3.2.1.20). Catalysed by alpha-glucosidase: HYN43_000755, HYN43_009655, HYN43_016640.
  Maltose <=> D-Glucose. Maltose + Orthophosphate <=> D-Glucose + beta-D-Glucose 1-phosphate (R01555, EC 2.4.1.8). Catalysed by maltose phosphorylase: HYN43_016660.
  Tetrahydrobiopterin <=> 4a-Hydroxytetrahydrobiopterin. L-Phenylalanine + Tetrahydrobiopterin + Oxygen <=> L-Tyrosine + 4a-Hydroxytetrahydrobiopterin (R07211, EC 1.14.16.1). Catalysed by phenylalanine-4-hydroxylase: HYN43_001410.
  Tetrahydrobiopterin <=> 7,8-Dihydrobiopterin. Tetrahydrobiopterin + NADP+ <=> 7,8-Dihydrobiopterin + NADPH + H+ (R11765, EC 1.5.1.3). Catalysed by dihydrofolate reductase: HYN43_005010.
  O-Acetyl-L-serine <=> S-Sulfo-L-cysteine. O-Acetyl-L-serine + Thiosulfate <=> S-Sulfo-L-cysteine + Acetate (R03132, EC 2.5.1.144). Catalysed by S-sulfo-L-cysteine synthase (O-acetyl-L-serine-dependent): cysM (HYN43_023645).
  Naringenin 7-O-beta-D-glucoside <=> Naringin. Naringin + H2O <=> Naringenin 7-O-beta-D-glucoside + beta-L-Rhamnose (R13064, EC 3.2.1.40). Catalysed by alpha-L-rhamnosidase: HYN43_002210, HYN43_003530, HYN43_008950, HYN43_009110, HYN43_015300, HYN43_017035, HYN43_025015.
  Naringenin <=> Naringenin 7-O-beta-D-glucoside. Naringenin 7-O-beta-D-glucoside + H2O <=> Naringenin + beta-D-Glucose (R13081, EC 3.2.1.21). Catalysed by beta-glucosidase: HYN43_000640, HYN43_002225, HYN43_004940, HYN43_006820, HYN43_006845, HYN43_007225, HYN43_009625, bglX, HYN43_021070, HYN43_022295, HYN43_022300; beta-glucosidase: HYN43_012025.
  Tyramine <=> 4-Hydroxyphenylacetaldehyde. Tyramine + H2O + Oxygen <=> 4-Hydroxyphenylacetaldehyde + Ammonia + Hydrogen peroxide (R02382, EC 1.4.3.21, 1.4.3.4). Catalysed by monoamine oxidase: HYN43_003880, HYN43_006885; primary-amine oxidase: HYN43_010485.
  1,3-Diaminopropane <=> 3-Aminopropanal. 1,3-Diaminopropane + Oxygen + H2O <=> 3-Aminopropanal + Ammonia + Hydrogen peroxide (R03139, EC 1.4.3.21). Catalysed by primary-amine oxidase: HYN43_010485.
  (S)-4-Hydroxymandelonitrile <=> Dhurrin. Dhurrin + H2O <=> (S)-4-Hydroxymandelonitrile + beta-D-Glucose (R10035, EC 3.2.1.21). Catalysed by beta-glucosidase: HYN43_000640, HYN43_002225, HYN43_004940, HYN43_006820, HYN43_006845, HYN43_007225, HYN43_009625, bglX, HYN43_021070, HYN43_022295, HYN43_022300; beta-glucosidase: HYN43_012025.
  N-Acylsphingosine <=> Glucosylceramide. Glucosylceramide + H2O <=> D-Glucose + N-Acylsphingosine (R01498, EC 3.2.1.45). Catalysed by glucosylceramidase: HYN43_000880, HYN43_014790, HYN43_023980, HYN43_023990, HYN43_024240.
  Galactosylceramide <=> GM4. Galactosylceramide + N-Acetylneuraminate <=> GM4 + H2O (R04018, EC 3.2.1.18). Catalysed by sialidase-1: HYN43_014575.
  Galactosylceramide <=> Sulfatide. Sulfatide + H2O <=> Galactosylceramide + Sulfate (R04856, EC 3.1.6.8). Catalysed by arylsulfatase A: HYN43_017240.
  Reduced FMN <=> Prenylated FMNH2. Dimethylallyl phosphate + Reduced FMN <=> Prenylated FMNH2 + Orthophosphate (R11225, EC 2.5.1.129). Catalysed by flavin prenyltransferase: HYN43_009300.
  L-Ribulose 5-phosphate <=> L-Ribulose. ATP + L-Ribulose <=> ADP + L-Ribulose 5-phosphate (R02439, EC 2.7.1.16). Catalysed by L-ribulokinase: HYN43_028760.
  S-(Hydroxymethyl)glutathione <=> S-Formylglutathione. S-(Hydroxymethyl)glutathione + NAD+ <=> S-Formylglutathione + NADH + H+ (R06983, EC 1.1.1.284). Catalysed by S-(hydroxymethyl)glutathione dehydrogenase / alcohol dehydrogenase: HYN43_007870.
  Molybdoenzyme molybdenum cofactor <=> Guanylyl molybdenum cofactor. Molybdoenzyme molybdenum cofactor + GTP <=> Guanylyl molybdenum cofactor + Diphosphate (R11581, EC 2.7.7.77). Catalysed by molybdenum cofactor guanylyltransferase: HYN43_004885.
  Molybdoenzyme molybdenum cofactor <=> Cytidylyl molybdenum cofactor. Molybdoenzyme molybdenum cofactor + CTP <=> Cytidylyl molybdenum cofactor + Diphosphate (R11582, EC 2.7.7.76). Catalysed by molybdenum cofactor cytidylyltransferase: HYN43_004865.
  Dopamine <=> 3,4-Dihydroxyphenylacetaldehyde. Dopamine + H2O + Oxygen <=> 3,4-Dihydroxyphenylacetaldehyde + Ammonia + Hydrogen peroxide (R04300, EC 1.4.3.21, 1.4.3.4). Catalysed by monoamine oxidase: HYN43_003880, HYN43_006885; primary-amine oxidase: HYN43_010485.
  3-Methoxytyramine <=> 3-Methoxy-4-hydroxyphenylacetaldehyde. 3-Methoxytyramine + H2O + Oxygen <=> 3-Methoxy-4-hydroxyphenylacetaldehyde + Hydrogen peroxide + Ammonia (R04890, EC 1.4.3.4). Catalysed by monoamine oxidase: HYN43_003880, HYN43_006885.
  Propanoate <=> Propanoyl-CoA. ATP + Propanoate + CoA <=> AMP + Diphosphate + Propanoyl-CoA (R00925, EC 6.2.1.1). Catalysed by acetyl-CoA synthetase: acs.
  D-Tagatose 6-phosphate <=> D-Tagatose 1,6-bisphosphate. D-Tagatose 6-phosphate + ATP <=> D-Tagatose 1,6-bisphosphate + ADP (R03236, EC 2.7.1.11). Catalysed by 6-phosphofructokinase 1: pfkA.
  D-Tagatose 6-phosphate <=> D-Tagatose 1,6-bisphosphate. CTP + D-Tagatose 6-phosphate <=> CDP + D-Tagatose 1,6-bisphosphate (R03237, EC 2.7.1.11). Catalysed by 6-phosphofructokinase 1: pfkA.
  D-Tagatose 6-phosphate <=> D-Tagatose 1,6-bisphosphate. UTP + D-Tagatose 6-phosphate <=> UDP + D-Tagatose 1,6-bisphosphate (R03238, EC 2.7.1.11). Catalysed by 6-phosphofructokinase 1: pfkA.
  D-Tagatose 6-phosphate <=> D-Tagatose 1,6-bisphosphate. ITP + D-Tagatose 6-phosphate <=> IDP + D-Tagatose 1,6-bisphosphate (R03239, EC 2.7.1.11). Catalysed by 6-phosphofructokinase 1: pfkA.
  myo-Inositol 4-phosphate <=> myo-Inositol. myo-Inositol 4-phosphate + H2O <=> myo-Inositol + Orthophosphate (R01186, EC 3.1.3.25). Catalysed by myo-inositol-1(or 4)-monophosphatase: HYN43_010040, HYN43_018150.
  Agmatine <=> N-Carbamoylputrescine. Agmatine + H2O <=> N-Carbamoylputrescine + Ammonia (R01416, EC 3.5.3.12). Catalysed by agmatine deiminase: HYN43_001425.
  N-Carbamoylputrescine <=> Putrescine. N-Carbamoylputrescine + H2O <=> Putrescine + CO2 + Ammonia (R01152, EC 3.5.1.53). Catalysed by N-carbamoylputrescine amidase: HYN43_001420.
  4-Aminobutyraldehyde <=> 4-Aminobutanoate. 4-Aminobutyraldehyde + NADP+ + H2O <=> 4-Aminobutanoate + NADPH + H+ (R01986, EC 1.2.1.3). Catalysed by aldehyde dehydrogenase (NAD+): HYN43_003120, HYN43_008665.
  4-Aminobutyraldehyde <=> 4-Aminobutanoate. 4-Aminobutyraldehyde + NAD+ + H2O <=> 4-Aminobutanoate + NADH + H+ (R02549, EC 1.2.1.3). Catalysed by aldehyde dehydrogenase (NAD+): HYN43_003120, HYN43_008665.
  N-Methylputrescine <=> 1-Methylpyrrolinium. N-Methylputrescine + Oxygen + H+ <=> 1-Methylpyrrolinium + Hydrogen peroxide + Ammonia (R04027, EC 1.4.3.21). Catalysed by primary-amine oxidase: HYN43_010485.
  L-Noradrenaline <=> 3,4-Dihydroxymandelaldehyde. L-Noradrenaline + H2O + Oxygen <=> 3,4-Dihydroxymandelaldehyde + Ammonia + Hydrogen peroxide (R02532, EC 1.4.3.4). Catalysed by monoamine oxidase: HYN43_003880, HYN43_006885.
  3,4-Dihydroxymandelaldehyde <=> L-Adrenaline. L-Adrenaline + H2O + Oxygen <=> 3,4-Dihydroxymandelaldehyde + Methylamine + Hydrogen peroxide (R02919, EC 1.4.3.4). Catalysed by monoamine oxidase: HYN43_003880, HYN43_006885.
  L-Metanephrine <=> 3-Methoxy-4-hydroxyphenylglycolaldehyde. L-Metanephrine + H2O + Oxygen <=> 3-Methoxy-4-hydroxyphenylglycolaldehyde + Hydrogen peroxide + Methylamine (R04894, EC 1.4.3.4). Catalysed by monoamine oxidase: HYN43_003880, HYN43_006885.
  3,4-Dihydroxymandelaldehyde <=> 3,4-Dihydroxyphenylethyleneglycol. 3,4-Dihydroxyphenylethyleneglycol + NAD+ <=> 3,4-Dihydroxymandelaldehyde + NADH + H+ (R04880, EC 1.1.1.1). Catalysed by S-(hydroxymethyl)glutathione dehydrogenase / alcohol dehydrogenase: HYN43_007870; alcohol dehydrogenase, propanol-preferring: adhP.
  L-Normetanephrine <=> 3-Methoxy-4-hydroxyphenylglycolaldehyde. L-Normetanephrine + H2O + Oxygen <=> 3-Methoxy-4-hydroxyphenylglycolaldehyde + Ammonia + Hydrogen peroxide (R04893, EC 1.4.3.4). Catalysed by monoamine oxidase: HYN43_003880, HYN43_006885.
  Creatinine <=> Creatine. Creatinine + H2O <=> Creatine (R01884, EC 3.5.2.10). Catalysed by creatinine amidohydrolase: HYN43_016380.
  L-Glutamate 5-semialdehyde <=> L-Glutamate. L-Glutamate 5-semialdehyde + NAD+ + H2O <=> L-Glutamate + NADH + H+ (R00245, EC 1.2.1.88). Catalysed by 1-pyrroline-5-carboxylate dehydrogenase: pruA.
  3'-Phosphoadenylyl sulfate <=> Adenylyl sulfate. 3'-Phosphoadenylyl sulfate + H2O <=> Adenylyl sulfate + Orthophosphate (R00508, EC 3.1.3.7). Catalysed by bifunctional oligoribonuclease and PAP phosphatase NrnA: HYN43_021210.
  D-Galactose <=> D-Tagatose (R13545, EC 5.3.1.4). Catalysed by L-arabinose isomerase: HYN43_028775.
  Arabinan <=> L-Arabinose. Arabinan + H2O <=> Arabinan + L-Arabinose (R01762, EC 3.2.1.55). Catalysed by alpha-L-arabinofuranosidase: HYN43_007175, HYN43_012365, HYN43_028790.
  Lactose <=> alpha-D-Glucose + D-Galactose. Lactose + H2O <=> alpha-D-Glucose + D-Galactose (R01678, EC 3.2.1.23). Catalysed by beta-galactosidase: HYN43_003675, HYN43_006380, HYN43_009620, HYN43_009630, HYN43_009675, HYN43_020070.
  Raffinose <=> Sucrose. Raffinose + H2O <=> D-Galactose + Sucrose (R01103, EC 3.2.1.22). Catalysed by alpha-galactosidase: HYN43_000770, HYN43_001855, HYN43_014620, HYN43_028770.
  Raffinose <=> Melibiose. Raffinose + H2O <=> Melibiose + D-Fructose (R02410, EC 3.2.1.26). Catalysed by beta-fructofuranosidase: HYN43_010185.
  Melibiose <=> D-Glucose. Melibiose + H2O <=> D-Galactose + D-Glucose (R01101, EC 3.2.1.22). Catalysed by alpha-galactosidase: HYN43_000770, HYN43_001855, HYN43_014620, HYN43_028770.
  Stachyose <=> D-Gal alpha 1->6D-Gal alpha 1->6D-Glucose. Stachyose + H2O <=> D-Gal alpha 1->6D-Gal alpha 1->6D-Glucose + D-Fructose (R03635, EC 3.2.1.26). Catalysed by beta-fructofuranosidase: HYN43_010185.
  D-Gal alpha 1->6D-Gal alpha 1->6D-Glucose <=> D-Galactose. D-Gal alpha 1->6D-Gal alpha 1->6D-Glucose + H2O <=> D-Galactose + Melibiose (R05549, EC 3.2.1.22). Catalysed by alpha-galactosidase: HYN43_000770, HYN43_001855, HYN43_014620, HYN43_028770.
  Raffinose <=> Stachyose. Stachyose + H2O <=> Raffinose + D-Galactose (R03634, EC 3.2.1.22). Catalysed by alpha-galactosidase: HYN43_000770, HYN43_001855, HYN43_014620, HYN43_028770.
  sn-Glycerol 3-phosphate <=> Glycerone phosphate. sn-Glycerol 3-phosphate + NAD+ <=> Glycerone phosphate + NADH + H+ (R00842, EC 1.1.1.94). Catalysed by glycerol-3-phosphate dehydrogenase (NAD(P)+): HYN43_026985.
  sn-Glycerol 3-phosphate <=> Glycerone phosphate. sn-Glycerol 3-phosphate + NADP+ <=> Glycerone phosphate + NADPH + H+ (R00844, EC 1.1.1.94). Catalysed by glycerol-3-phosphate dehydrogenase (NAD(P)+): HYN43_026985.
  sn-Glycerol 3-phosphate <=> Glycerol. ATP + Glycerol <=> ADP + sn-Glycerol 3-phosphate (R00847, EC 2.7.1.30). Catalysed by glycerol kinase: glpK (HYN43_006255).
  sn-Glycerol 3-phosphate <=> Glycerone phosphate. sn-Glycerol 3-phosphate + FAD <=> Glycerone phosphate + FADH2 (R00848, EC 1.1.5.3). Catalysed by glycerol-3-phosphate dehydrogenase: HYN43_006260.
  sn-Glycerol 3-phosphate <=> 1-Acyl-sn-glycerol 3-phosphate. Acyl phosphate + sn-Glycerol 3-phosphate <=> 1-Acyl-sn-glycerol 3-phosphate + Orthophosphate (R12241, EC 2.3.1.275). Catalysed by acyl phosphate:glycerol-3-phosphate acyltransferase: plsY (HYN43_017600).
  1,2-Diacyl-sn-glycerol <=> Phosphatidate. ATP + 1,2-Diacyl-sn-glycerol <=> ADP + Phosphatidate (R02240, EC 2.7.1.107). Catalysed by diacylglycerol kinase (ATP): HYN43_015295.
  N-Acetyl-D-glucosamine 6-phosphate <=> D-Glucosamine 6-phosphate. N-Acetyl-D-glucosamine 6-phosphate + H2O <=> D-Glucosamine 6-phosphate + Acetate (R02059, EC 3.5.1.25). Catalysed by N-acetylglucosamine-6-phosphate deacetylase: nagA (HYN43_029635).
  N-Acetyl-D-glucosamine 6-phosphate <=> N-Acetylmuramic acid 6-phosphate. (R)-Lactate + N-Acetyl-D-glucosamine 6-phosphate <=> N-Acetylmuramic acid 6-phosphate + H2O (R08555, EC 4.2.1.126). Catalysed by N-acetylmuramic acid 6-phosphate etherase: murQ (HYN43_022775).
  1-Aminocyclopropane-1-carboxylate <=> 2-Oxobutanoate. 1-Aminocyclopropane-1-carboxylate + H2O <=> 2-Oxobutanoate + Ammonia (R00997, EC 3.5.99.7). Catalysed by 1-aminocyclopropane-1-carboxylate deaminase: HYN43_017520.
  Phytic acid <=> D-myo-Inositol 1,2,4,5,6-pentakisphosphate. Phytic acid + H2O <=> D-myo-Inositol 1,2,4,5,6-pentakisphosphate + Orthophosphate (R03371, EC 3.1.3.8). Catalysed by 3-phytase: HYN43_029060.
  Lactosylceramide <=> Globotriaosylceramide. H2O + Globotriaosylceramide <=> D-Galactose + Lactosylceramide (R05961, EC 3.2.1.22). Catalysed by alpha-galactosidase: HYN43_000770, HYN43_001855, HYN43_014620, HYN43_028770.
  Globotriaosylceramide <=> Globoside. H2O + Globoside <=> N-Acetyl-D-galactosamine + Globotriaosylceramide (R05963, EC 3.2.1.52). Catalysed by hexosaminidase: HYN43_002150, HYN43_002220, HYN43_006660, HYN43_006855, HYN43_012680, HYN43_024920, HYN43_027070.
  GM3 <=> GM2. GM2 + H2O <=> GM3 + N-Acetyl-D-galactosamine (R06004, EC 3.2.1.52). Catalysed by hexosaminidase: HYN43_002150, HYN43_002220, HYN43_006660, HYN43_006855, HYN43_012680, HYN43_024920, HYN43_027070.
  5-Dehydro-4-deoxy-D-glucuronate <=> (4S)-4,6-Dihydroxy-2,5-dioxohexanoate (R04383, EC 5.3.1.17). Catalysed by 4-deoxy-L-threo-5-hexosulose-uronate ketol-isomerase: HYN43_002245.
  Ethanolamine <=> Acetaldehyde. Ethanolamine <=> Acetaldehyde + Ammonia (R00749, EC 4.3.1.7). Catalysed by ethanolamine ammonia-lyase large subunit: eutB (HYN43_012285); ethanolamine ammonia-lyase small subunit: eutC (HYN43_012280).
  CDP-diacylglycerol <=> Phosphatidylglycerophosphate. CDP-diacylglycerol + sn-Glycerol 3-phosphate <=> CMP + Phosphatidylglycerophosphate (R01801, EC 2.7.8.5). Catalysed by CDP-diacylglycerol---glycerol-3-phosphate 3-phosphatidyltransferase: HYN43_029755.
  Phosphatidylglycerophosphate <=> Phosphatidylglycerol. Phosphatidylglycerophosphate + H2O <=> Phosphatidylglycerol + Orthophosphate (R02029, EC 3.1.3.27). Catalysed by phosphatidylglycerophosphatase A: HYN43_022405.
  D-Glucose 6-phosphate <=> D-Glucose. ATP + D-Glucose <=> ADP + D-Glucose 6-phosphate (R00299, EC 2.7.1.2). Catalysed by glucokinase: HYN43_010190, HYN43_011740, HYN43_025665.
